De Novo Triacylglycerol Biosynthesis TG(14:0/22:5(7Z,10Z,13Z,16Z,19Z)/14:0) (SMP0151371, PW153040)

Organism: Bos taurus
Category: Metabolite Pathway / Metabolic
Propagated by homology from SMP0016869

Reactions among these elements:
1. Dihydroxyacetone phosphate + NADH => Glycerol 3-phosphate + NAD; catalyst: Glycerol-3-phosphate dehydrogenase [NAD(+)], cytoplasmic (GPD1)
2. Tetradecanoyl-CoA  + Glycerol 3-phosphate => Coenzyme A + LysoPA(14:0/0:0); catalyst: Glycerol-3-phosphate acyltransferase (GNPAT), glycerol-3-phosphate acyltransferase
3. LysoPA(14:0/0:0) + Clupanodonoyl-CoA => Coenzyme A + PA(14:0/22:5(7Z,10Z,13Z,16Z,19Z)); catalyst: 1-Acyl-sn-glycerol-3-phosphate acyltransferase (AGPAT1)
4. PA(14:0/22:5(7Z,10Z,13Z,16Z,19Z)) + Water => DG(14:0/22:5(7Z,10Z,13Z,16Z,19Z)/0:0) + Phosphate; catalyst: Phosphatidate phosphatase
5. DG(14:0/22:5(7Z,10Z,13Z,16Z,19Z)/0:0) + Tetradecanoyl-CoA  => TG(14:0/22:5(7Z,10Z,13Z,16Z,19Z)/14:0) + Coenzyme A; catalyst: Diacylglycerol O-acyltransferase

Proteins:
Glycerol-3-phosphate dehydrogenase [NAD(+)], cytoplasmic (GPD1, Q5EA88)

Metabolites:
Clupanodonoyl-CoA; Coenzyme A; DG(14:0/22:5(7Z,10Z,13Z,16Z,19Z)/0:0); Dihydroxyacetone phosphate; Glycerol 3-phosphate; Hydrogen Ion; LysoPA(14:0/0:0); NAD; NADH; PA(14:0/22:5(7Z,10Z,13Z,16Z,19Z)); Phosphate; Tetradecanoyl-CoA ; TG(14:0/22:5(7Z,10Z,13Z,16Z,19Z)/14:0); Water

Summary:
A triglyceride (TG, triacylglycerol, TAG, or triacylglyceride) is an ester derived from glycerol and three fatty acids. Triglycerides are the main constituents of body fat in humans and other animals, as well as vegetable fat. They are also present in the blood to enable the bidirectional transference of adipose fat and blood glucose from the liver, and are a major component of human skin oils. (Wikipedia) De novo biosynthesis of triglycerides is also known as the phosphatidic acid pathway, and it is mainly associated with the liver and adipose tissue. All membrane-localized enzymes are coloured dark green in the image. First, dihydroxyacetone phosphate (or glycerone phosphate) from glycolysis is used by the cytosolic enzyme glycerol-3-phosphate dehydrogenase [NAD(+)] to synthesize sn-glycerol 3-phosphate. Second, the mitochondrial outer membrane enzyme glycerol-3-phosphate acyltransferase esterifies an acyl-group to the sn-1 position of sn-glycerol 3-phosphate to form 1-acyl-sn-glycerol 3-phosphate (lysophosphatidic acid or LPA). The next three steps are localized to the endoplasmic reticulum membrane. The enzyme 1-acyl-sn-glycerol-3-phosphate acyltransferase converts LPA into phosphatidic acid (1,2-diacyl-sn-glycerol 3-phosphate) by esterifying an acyl-group to the sn-2 position of the glycerol backbone. Next, magnesium-dependent phosphatidate phosphatase catalyzes the conversion of phosphatidic acid into diacylglycerol. Last, the enzyme diacylglycerol O-acyltransferase synthesizes triacylglycerol from diacylglycerol and a fatty acyl-CoA.

References:
PMID 16305752, PMID 16276094, PMID 11860120, PMID 19393038, PMID 11827942, PMID 12077321